One subsystem of Published model iJN678, a genome-scale metabolic model of Synechocystis sp. PCC 6803: 14 reactions and 11 genes.
The model file names no subsystems; reactions are grouped by the subsystem or pathway that their identifiers have in BiGG, VMH, KEGG or MetaCyc, so a group may be only a fragment of its pathway.

reaction | equation | compartment | EC | gene rule | PMID
acetolactate synthase | H+ + 2 Pyruvate => (S)-2-Acetolactate + CO2 | cytosplasm | 2.2.1.6 | sll1981 and slr2088 and sll0065 | -
dihydroxy-acid dehydratase (2,3-dihydroxy-3-methylbutanoate) | (R)-2,3-Dihydroxy-3-methylbutanoate => 3-Methyl-2-oxobutanoate + H2O | cytosplasm | 4.2.1.9 | slr0452 | -
2-isopropylmalate synthase | 3-Methyl-2-oxobutanoate + Acetyl-CoA + H2O => 3-Carboxy-3-hydroxy-4-methylpentanoate + CoA + H+ | cytosplasm | 2.3.3.13 | sll1564 or slr0186 | -
2-isopropylmalate hydratase | 2-Isopropylmaleate + H2O <=> 3-Carboxy-3-hydroxy-4-methylpentanoate | cytosplasm | 4.2.1.33 | sll1470 and sll1444 | -
valine transaminase | 2-Oxoglutarate + L-Valine <=> 3-Methyl-2-oxobutanoate + L-Glutamate | cytosplasm | 2.6.1.42, 2.6.1.6 | slr0032 | -
isoleucine transaminase | 2-Oxoglutarate + L-Isoleucine <=> (S)-3-Methyl-2-oxopentanoate + L-Glutamate | cytosplasm | 2.6.1.42 | slr0032 | -
leucine transaminase | 2-Oxoglutarate + L-Leucine <=> 4-Methyl-2-oxopentanoate + L-Glutamate | cytosplasm | 2.6.1.42, 2.6.1.6, 2.6.1.67 | slr0032 | -
leucine transaminase (irreversible) | 4-Methyl-2-oxopentanoate + L-Glutamate => 2-Oxoglutarate + L-Leucine | cytosplasm | 2.6.1.42, 2.6.1.6, 2.6.1.67 | slr0032 | -
Dihydroxy-acid dehydratase (2,3-dihydroxy-3-methylpentanoate) | (R)-2,3-Dihydroxy-3-methylpentanoate => (S)-3-Methyl-2-oxopentanoate + H2O | cytosplasm | 4.2.1.9 | slr0452 | -
3-isopropylmalate dehydrogenase reversible | 3-Carboxy-2-hydroxy-4-methylpentanoate + NAD+ => 3-Carboxy-4-methyl-2-oxopentanoate + H+ + NADH | cytosplasm | 1.1.1.85 | slr1517 | -
2-Oxo-4-methyl-3-carboxypentanoate decarboxylation | 3-Carboxy-4-methyl-2-oxopentanoate + H+ => 4-Methyl-2-oxopentanoate + CO2 | cytosplasm | 1.1.1.85 | - | -
3-isopropylmalate dehydratase | 3-Carboxy-2-hydroxy-4-methylpentanoate <=> 2-Isopropylmaleate + H2O | cytosplasm | 4.2.1.33 | sll1470 and sll1444 | -
L-threonine deaminase | L-Threonine => 2-Oxobutanoate + Ammonium | cytosplasm | 4.3.1.19 | slr2072 | -
2-aceto-2-hydroxybutanoate synthase | 2-Oxobutanoate + H+ + Pyruvate => (S)-2-Aceto-2-hydroxybutanoate + CO2 | cytosplasm | 2.2.1.6 | sll1981 and slr2088 and sll0065 | -

Genes: sll1981, slr2088, sll0065, slr0452, slr0032, slr1517, sll1470, sll1444, sll1564, slr0186, slr2072

Subsystem: Valine, leucine, and isoleucine metabolism